Vitamin B6 metabolism in Acaryochloris sp. CCMEE 5410
Subsystem of Acaryochloris_sp__CCMEE_5410_SEED_model (sandialabs/RetSynth), a genome-scale metabolic model of Acaryochloris sp. CCMEE 5410. It holds 9 reactions and 8 genes.
The model file names no subsystems; reactions are grouped by the subsystem or pathway that their identifiers have in BiGG, VMH, KEGG or MetaCyc, so a group may be only a fragment of its pathway.

- H2O + 4-(Phosphonooxy)-threonine -> 4-Hydroxy-L-threonine + H+ + Phosphate in the cytosol_0. O-Phospho-4-hydroxy-L-threonine phospho-lyase (adding water) (EC 4.2.3.1), encoded by kb|g.735.peg.6797 or kb|g.735.peg.2251.
- H2O + Pyridoxamine phosphate + O2 -> Pyridoxal phosphate + NH3 + H2O2 in the cytosol_0. Pyridoxamine-5'-phosphate:oxygen oxidoreductase (deaminating) (EC 1.4.3.5), encoded by kb|g.735.peg.6202 or kb|g.735.peg.550.
- D-Erythrose4-phosphate + H2O + NAD -> 2 H+ + NADH + 4-Phosphoerythronate in the cytosol_0. D-erythrose 4-phosphate:NAD+ oxidoreductase (EC 1.2.1.72), encoded by kb|g.735.peg.4490.
- 4-(Phosphonooxy)-threonine + 2-Oxoglutarate <-> 2-Oxo-3-hydroxy-4-phosphobutanoate + L-Glutamate in the cytosol_0. O-Phospho-4-hydroxy-L-threonine:2-oxoglutarate aminotransferase (EC 2.6.1.52), encoded by kb|g.735.peg.395.
- NAD + 4-(Phosphonooxy)-threonine <-> H+ + 2-Amino-3-oxo-4-phosphonooxybutyrate + NADH in the cytosol_0. NAD-dependent threonine 4-phosphate dehydrogenase (EC 1.1.1.262), encoded by kb|g.735.peg.1270.
- H+ + 2-Amino-3-oxo-4-phosphonooxybutyrate -> CO2 + 3-Amino-2-oxopropyl phosphate in the cytosol_0. rxn05116, encoded by unknown gene.
- 1-deoxy-D-xylulose5-phosphate + 3-Amino-2-oxopropyl phosphate -> 2 H+ + 2 H2O + Phosphate + Pyridoxine phosphate in the cytosol_0. pyridoxine 5'-phosphate synthase (EC 2.6.99.2), encoded by kb|g.735.peg.1066.
- O2 + Pyridoxine phosphate -> Pyridoxal phosphate + H2O2 in the cytosol_0. Pyridoxine 5-phosphate:oxygen oxidoreductase (deaminating) (EC 1.4.3.5), encoded by kb|g.735.peg.6202 or kb|g.735.peg.550.
- D-Ribulose5-phosphate + Glyceraldehyde3-phosphate + L-Glutamine -> 2 H+ + Pyridoxal phosphate + Phosphate + 3 H2O + L-Glutamate in the cytosol_0. rxn05144, encoded by unknown gene.

Genes: kb|g.735.peg.6797, kb|g.735.peg.2251, kb|g.735.peg.6202, kb|g.735.peg.550, kb|g.735.peg.4490, kb|g.735.peg.395, kb|g.735.peg.1066, kb|g.735.peg.1270